AGORA2 Bacteroides sp 3 1 33FAA: Vitamin B12 metabolism
Organism: Bacteroides sp 3 1 33FAA
27 reactions and 21 genes.

reaction | equation | compartment | EC | gene rule | PMID
CBIAT: Cobinamide adenyltransferase | ATP + Cobinamide + H+ <=> Adenosyl cobinamide + triphosphate(5-) | cytosol | 2.5.1.17 | 457391.3.peg.2670 or 457391.3.peg.4463 | -
ADOCBIK: Adenosyl cobinamide kinase | Adenosyl cobinamide + ATP => Adenosyl cobinamide phosphate + ADP + H+ | cytosol | 2.7.1.156 | 457391.3.peg.2930 | -
ACBIPGT: Adenosyl cobinamide phosphate guanyltransferase | Adenosyl cobinamide phosphate + GTP + H+ => Adenosine-GDP-cobinamide + Diphosphate | cytosol | 2.7.1.156 | 457391.3.2930_35.peg | -
ADOCBLS: Adenosylcobalamin 5-phosphate synthase | Adenosine-GDP-cobinamide + N1-(alpha-D-ribosyl)-5,6-dimethylbenzimidazole => Adenosylcobalamin + GMP + H+ | cytosol | 3.1.3.73 | 457391.3.2932_37.peg | -
CBLAT: cob(I)alamin adenosyltransferase | ATP + Cob(I)alamin + H+ <=> Adenosylcobalamin + triphosphate(5-) | cytosol | 2.5.1.17 | 457391.3.peg.2670 or 457391.3.peg.4463 | -
ADOCBIK2: Adenosyl cobinamide kinase (GTP) | Adenosyl cobinamide + GTP => Adenosyl cobinamide phosphate + GDP + H+ | cytosol | 2.7.1.156 | 457391.3.peg.2930 | -
CPC3MT: precorrin-3B C17-methyltransferase | S-Adenosyl-L-methionine + cobalt-precorrin 3 => S-Adenosyl-L-homocysteine + cobalt-precorrin 4 | cytosol | 2.1.1.131 | 457391.3.4302_7.peg or 457391.3.4304_9_24.peg | -
CPC5MT: precorrin-5 C1-methyltransferase | S-Adenosyl-L-methionine + cobalt-precorrin 5 + H2O => Acetaldehyde + S-Adenosyl-L-homocysteine + cobalt-precorrin 6 + H+ | cytosol | 2.1.1.- | 457391.3.peg.4301 | -
CPC6R: precorrin-6A reductase | cobalt-precorrin 6 + H+ + NADPH => cobalt-dihydro-precorrin 6 + NADP+ | cytosol | 1.3.1.54 | 457391.3.4301_16_14.peg | -
CPC6MT: precorrin-6Y C5,15-methyltransferase (decarboxylating) | 2 S-Adenosyl-L-methionine + cobalt-dihydro-precorrin 6 => 2 S-Adenosyl-L-homocysteine + CO2 + cobalt-precorrin 8 + H+ | cytosol | 2.1.1.132 | 457391.3.4303_21_17.peg | -
CPC8MM: precorrin-8X methylmutase | cobalt-precorrin 8 <=> Cobyrinate | cytosol | 5.4.1.2 | 457391.3.4304_9_24.peg | -
CYRDAS: Cob(II)yrinate a,c-diamide synthase (glutamine-hydrolysing) | 2 ATP + Cobyrinate + 2 L-glutamine + H2O => 2 ADP + Cob(II)yrinate a,c diamide + 2 L-glutamate + H+ + Diphosphate | cytosol | 6.3.1.- | 457391.3.2671_27.peg | -
CYRDAR: cob(II)yrinic acid a,c-diamide reductase | 2 Cob(II)yrinate a,c diamide + NADH => 2 Cob(I)yrinate a,c diamide + H+ + NAD+ | cytosol | 1.16.8.1 | 457391.3.peg.2671 | -
CYRDAAT: cob(I)yrinic acid a,c-diamide adenosyltransferase | ATP + Cob(I)yrinate a,c diamide + H+ => Adenosyl cobyrinate diamide + triphosphate(5-) | cytosol | 2.5.1.17 | 457391.3.2670_31.peg or 457391.3.4463_31.peg | -
ADCYRS: adenosylcobyric acid synthase (glutamine-hydrolysing) | Adenosyl cobyrinate diamide + 4 ATP + 4 L-glutamine + 4 H2O => adenosyl-cobyric acid + 4 ADP + 4 L-glutamate + 4 H+ + 4 phosphate | cytosol | 6.3.5.10 | 457391.3.2933.peg | -
ADCPS2: adenosylcobinamide-phosphate synthase | adenosyl-cobyric acid + D-1-Aminopropan-2-ol O-phosphate + ATP => Adenosyl cobinamide phosphate + ADP + H+ + phosphate | cytosol | 6.3.1.10 | 457391.3.2667_33.peg | -
CPC5MT2: Precorrin-5 C1-methyltransferase, step 2 | S-Adenosyl-L-methionine + Cobalt-precorrin-5b => S-Adenosyl-L-homocysteine + cobalt-precorrin 6 | cytosol | - | 457391.3.4301_16_14.peg | -
PC17M: precorrin-3B C17-methyltransferase | S-Adenosyl-L-methionine + Precorrin 3B => S-Adenosyl-L-homocysteine + 3 H+ + Precorrin 4 | cytosol | 2.1.1.131 | 457391.3.4302_7.peg or 457391.3.4304_9_24.peg | -
PC11M: precorrin-4 C11-methyltransferase | S-Adenosyl-L-methionine + Precorrin 4 => S-Adenosyl-L-homocysteine + H+ + Precorrin 5 | cytosol | 2.1.1.133 | 457391.3.4302_7.peg | -
PC20M: precorrin-2 C20-methyltransferase | S-Adenosyl-L-methionine + dihydrosirohydrochlorin => S-Adenosyl-L-homocysteine + H+ + Precorrin 3 A | cytosol | 2.1.1.130 | 457391.3.4297.peg | -
PC6AR: precorrin-6A reductase | H+ + NADPH + Precorrin 6A => NADP+ + Precorrin 6B | cytosol | 1.3.1.54 | 457391.3.4301_16_14.peg | -
PC6YM: precorrin-6Y C5,15-methyltransferase (decarboxylating) | 2 S-Adenosyl-L-methionine + Precorrin 6B => 2 S-Adenosyl-L-homocysteine + CO2 + 2 H+ + Precorrin 8 | cytosol | 2.1.1.132 | 457391.3.4303_21_17.peg | -
PC8XM: precorrin-8X methylmutase | H+ + Precorrin 8 => Hydrogenobyrinate | cytosol | 5.4.1.2 | 457391.3.4304_9_24.peg | -
R05224: Hydrogenobyrinate  <=> Hydrogenobyrinate a,c diamide | 2 ATP + 2 L-glutamine + H2O + Hydrogenobyrinate => 2 ADP + 2 L-glutamate + H+ + Hydrogenobyrinate a,c diamide + Diphosphate | cytosol | 6.3.5.9, 6.3.5.11 | 457391.3.2671_27.peg | -
RZ5PP: alpha-ribazole 5-phosphate phosphatase | N1-(5-Phospho-alpha-D-ribosyl)-5,6-dimethylbenzimidazole + H2O => phosphate + N1-(alpha-D-ribosyl)-5,6-dimethylbenzimidazole | cytosol | 3.1.3.- | 457391.3.peg.2933 or 457391.3.peg.3924 | -
SHCHCC2: sirohydrochlorin cobaltochelatase, irreversible | Co2+ + sirohydrochlorin => cobalt-precorrin 2 + H+ | cytosol | 4.99.1.3 | 457391.3.2676_3.peg | -
THRPD: threonine-phosphate decarboxylase | H+ + L-Threonine O-3-phosphate => D-1-Aminopropan-2-ol O-phosphate + CO2 | cytosol | 4.1.1.81 | 457391.3.2668.peg | -